Pathway: Tryptophan metabolism - Klebsiella pneumoniae PMK1
KEGG pathway kpx00380
Organism: Klebsiella pneumoniae PMK1 (Prokaryotes > Bacteria > Enterobacteria > Klebsiella)
Genes are placed on KEGG's reference pathway by orthology. The organism may not use every step.
Class: Metabolism > Amino acid metabolism

Reactions
  3-Hydroxyanthranilate => Cinnavalininate. 2 3-Hydroxyanthranilate + 4 Oxygen <=> Cinnavalininate + 2 Superoxide + 2 Hydrogen peroxide + 2 H+ (R02670, EC 1.11.1.21, 1.11.1.6). Catalysed by catalase: katE (PMK1_03615); catalase-peroxidase: katG (PMK1_04157).
  Indolepyruvate => Indole-3-acetaldehyde. Indolepyruvate <=> Indole-3-acetaldehyde + CO2 (R01974, EC 4.1.1.74). Catalysed by indolepyruvate decarboxylase: ipdC (PMK1_00237).
  2-Oxoadipate => Glutaryl-CoA. 2-Oxoadipate + CoA + NAD+ <=> Glutaryl-CoA + CO2 + NADH + H+ (R01933, EC 1.2.1.-). Catalysed by dihydrolipoyl dehydrogenase: lpdA (PMK1_02428), lpd (PMK1_02574); 2-oxoglutarate dehydrogenase E2 component (dihydrolipoamide succinyltransferase): sucB (PMK1_03069).
  Crotonoyl-CoA => (S)-3-Hydroxybutanoyl-CoA. (S)-3-Hydroxybutanoyl-CoA <=> Crotonoyl-CoA + H2O (R03026, EC 4.2.1.17). Catalysed by enoyl-CoA hydratase: paaF (PMK1_03792); 3-hydroxyacyl-CoA dehydrogenase / enoyl-CoA hydratase / 3-hydroxybutyryl-CoA epimerase: fadJ (PMK1_00220); 3-hydroxyacyl-CoA dehydrogenase / enoyl-CoA hydratase / 3-hydroxybutyryl-CoA epimerase / enoyl-CoA isomerase: fadB (PMK1_01827).
  (S)-3-Hydroxybutanoyl-CoA => Acetoacetyl-CoA. (S)-3-Hydroxybutanoyl-CoA + NAD+ <=> Acetoacetyl-CoA + NADH + H+ (R01975, EC 1.1.1.35). Catalysed by 3-hydroxyacyl-CoA dehydrogenase / enoyl-CoA hydratase / 3-hydroxybutyryl-CoA epimerase: fadJ; 3-hydroxyacyl-CoA dehydrogenase / enoyl-CoA hydratase / 3-hydroxybutyryl-CoA epimerase / enoyl-CoA isomerase: fadB.
  Acetoacetyl-CoA => Acetyl-CoA. 2 Acetyl-CoA <=> CoA + Acetoacetyl-CoA (R00238, EC 2.3.1.9). Catalysed by acetyl-CoA C-acetyltransferase: thlA_1 (PMK1_00750), thlA_2 (PMK1_04026), thlA_3 (PMK1_04416).
